Fructose and mannose metabolism in an organism or community that the file does not name
Subsystem of SRR9206214.asm1 (Gibbons-Lab/2021_microbiome_course_data), a genome-scale metabolic model of an organism or community that the file does not name. It holds 7 reactions and 6 genes.
The model file names no subsystems; reactions are grouped by the subsystem or pathway that their identifiers have in BiGG, VMH, KEGG or MetaCyc, so a group may be only a fragment of its pathway.

- ATP + D-Galactose → ADP + D-Galactose 6-phosphate + H+ in the cytosol. A6PAG, no gene assigned.
- CTP + D-Fructose 6-phosphate → CDP + D-Fructose 1,6-bisphosphate + H+ in the cytosol. CD6P, encoded by k141_37_28.
- D-Fructose 1-phosphate ⇌ Dihydroxyacetone phosphate + D-Glyceraldehyde in the cytosol. D Fructose 1 phosphate D glyceraldehyde 3 phosphate lyase (EC 4.1.2.13), encoded by k141_45_2. Rhea 30851, 30852; KEGG R02568; MetaNetX MNXR99460.
- D-Fructose 6-phosphate + ITP → D-Fructose 1,6-bisphosphate + H+ + IDP in the cytosol. ID6P, encoded by k141_37_28.
- GTP + H+ + D-Mannose 1-phosphate → GDP-D-mannose + Diphosphate in the cytosol. Mannose 1 phosphate guanylyltransferase (EC 2.7.7.13), encoded by k141_62_25 or k141_79_68. Rhea 15229, 15230; KEGG R00885; MetaNetX MNXR101375.
- NAD+ + D-Sorbitol → D-Fructose + H+ + NADH in the cytosol. D sorbitol dehydrogenase  D fructose producing (EC 1.1.1.14, 1.1.1.15), encoded by k141_84_37 or k141_88_9. Rhea 33031, 33032; KEGG R00875; MetaNetX MNXR104283.
- D-Fructose 6-phosphate + UTP → D-Fructose 1,6-bisphosphate + H+ + UDP in the cytosol. UTP:D-fructose-6-phosphate 1-phosphotransferase EC:2.7.1.11, encoded by k141_37_28. MetaNetX MNXR105312.